NT5024 (franciscozorrilla/melanie_screen_GEMs): Transport, Inner Membrane (part 2 of 2)
Organism: an organism or community that the file does not name
171 reactions and 75 genes.
The model file names no subsystems; reactions are grouped by the subsystem or pathway that their identifiers have in BiGG, VMH, KEGG or MetaCyc, so a group may be only a fragment of its pathway.

91. Phosphatidate transport via ABC system (n-C16:1, periplasm)
   ATP [cytosol] + H2O [cytosol] + 1,2-dihexadec-9-enoyl-sn-glycerol 3-phosphate [cytosol] → ADP [cytosol] + H+ [cytosol] + Phosphate [cytosol] + 1,2-dihexadec-9-enoyl-sn-glycerol 3-phosphate [periplasm]
   Genes: NZ_CP089331_1_1184

92. Phosphatidate transport via ABC system (n-C18:0, periplasm)
   ATP [cytosol] + H2O [cytosol] + 1,2-dioctadecanoyl-sn-glycerol 3-phosphate [cytosol] → ADP [cytosol] + H+ [cytosol] + Phosphate [cytosol] + 1,2-dioctadecanoyl-sn-glycerol 3-phosphate [periplasm]
   Genes: NZ_CP089331_1_1184

93. Phosphatidate transport via ABC system (n-C18:1, periplasm)
   ATP [cytosol] + H2O [cytosol] + 1,2-dioctadec-11-enoyl-sn-glycerol 3-phosphate [cytosol] → ADP [cytosol] + H+ [cytosol] + Phosphate [cytosol] + 1,2-dioctadec-11-enoyl-sn-glycerol 3-phosphate [periplasm]
   Genes: NZ_CP089331_1_1184

94. Phosphatidylethanolamine transport via ABC system (n-C12:0, periplasm)
   ATP [cytosol] + H2O [cytosol] + Phosphatidylethanolamine (didodecanoyl, n-C12:0) [cytosol] → ADP [cytosol] + H+ [cytosol] + Phosphate [cytosol] + Phosphatidylethanolamine (didodecanoyl, n-C12:0) [periplasm]
   Genes: NZ_CP089331_1_1184 or NZ_CP089331_1_1276

95. Phosphatidylethanolamine transport via ABC system (n-C14:0, periplasm)
   ATP [cytosol] + H2O [cytosol] + Phosphatidylethanolamine (ditetradecanoyl, n-C14:0) [cytosol] → ADP [cytosol] + H+ [cytosol] + Phosphate [cytosol] + Phosphatidylethanolamine (ditetradecanoyl, n-C14:0) [periplasm]
   Genes: NZ_CP089331_1_1184

96. Phosphatidylethanolamine transport via ABC system (n-C14:1, periplasm)
   ATP [cytosol] + H2O [cytosol] + Phosphatidylethanolamine (ditetradec-7-enoyl, n-C14:1) [cytosol] → ADP [cytosol] + H+ [cytosol] + Phosphate [cytosol] + Phosphatidylethanolamine (ditetradec-7-enoyl, n-C14:1) [periplasm]
   Genes: NZ_CP089331_1_1184

97. Phosphatidylethanolamine transport via ABC system (n-C16:0, periplasm)
   ATP [cytosol] + H2O [cytosol] + Phosphatidylethanolamine (dihexadecanoyl, n-C16:0) [cytosol] → ADP [cytosol] + H+ [cytosol] + Phosphate [cytosol] + Phosphatidylethanolamine (dihexadecanoyl, n-C16:0) [periplasm]
   Genes: NZ_CP089331_1_1184 or NZ_CP089331_1_1276

98. Phosphatidylethanolamine transport via ABC system (n-C16:1, periplasm)
   ATP [cytosol] + H2O [cytosol] + Phosphatidylethanolamine (dihexadec-9enoyl, n-C16:1) [cytosol] → ADP [cytosol] + H+ [cytosol] + Phosphate [cytosol] + Phosphatidylethanolamine (dihexadec-9enoyl, n-C16:1) [periplasm]
   Genes: NZ_CP089331_1_1184 or NZ_CP089331_1_1276

99. Phosphatidylethanolamine transport via ABC system (n-C18:0, periplasm)
   ATP [cytosol] + H2O [cytosol] + Phosphatidylethanolamine (dioctadecanoyl, n-C18:0) [cytosol] → ADP [cytosol] + H+ [cytosol] + Phosphate [cytosol] + Phosphatidylethanolamine (dioctadecanoyl, n-C18:0) [periplasm]
   Genes: NZ_CP089331_1_1184 or NZ_CP089331_1_1276

100. Phosphatidylethanolamine transport via ABC system (n-C18:1, periplasm)
   ATP [cytosol] + H2O [cytosol] + Phosphatidylethanolamine (dioctadec-11-enoyl, n-C18:1) [cytosol] → ADP [cytosol] + H+ [cytosol] + Phosphate [cytosol] + Phosphatidylethanolamine (dioctadec-11-enoyl, n-C18:1) [periplasm]
   Genes: NZ_CP089331_1_1184 or NZ_CP089331_1_1276

101. Phosphatidylglycerol transport via ABC system (n-C12:0, periplasm)
   ATP [cytosol] + H2O [cytosol] + Phosphatidylglycerol (didodecanoyl, n-C12:0) [cytosol] → ADP [cytosol] + H+ [cytosol] + Phosphate [cytosol] + Phosphatidylglycerol (didodecanoyl, n-C12:0) [periplasm]
   Genes: NZ_CP089331_1_1184

102. Phosphatidylglycerol transport via ABC system (n-C14:0, periplasm)
   ATP [cytosol] + H2O [cytosol] + Phosphatidylglycerol (ditetradecanoyl, n-C14:0) [cytosol] → ADP [cytosol] + H+ [cytosol] + Phosphate [cytosol] + Phosphatidylglycerol (ditetradecanoyl, n-C14:0) [periplasm]
   Genes: NZ_CP089331_1_1184

103. Phosphatidylglycerol transport via ABC system (n-C14:1, periplasm)
   ATP [cytosol] + H2O [cytosol] + Phosphatidylglycerol (ditetradec-7-enoyl, n-C14:1) [cytosol] → ADP [cytosol] + H+ [cytosol] + Phosphate [cytosol] + Phosphatidylglycerol (ditetradec-7-enoyl, n-C14:1) [periplasm]
   Genes: NZ_CP089331_1_1184

104. Phosphatidylglycerol transport via ABC system (n-C16:0, periplasm)
   ATP [cytosol] + H2O [cytosol] + Phosphatidylglycerol (dihexadecanoyl, n-C16:0) [cytosol] → ADP [cytosol] + H+ [cytosol] + Phosphate [cytosol] + Phosphatidylglycerol (dihexadecanoyl, n-C16:0) [periplasm]
   Genes: NZ_CP089331_1_1184

105. Phosphatidylglycerol transport via ABC system (n-C16:1, periplasm)
   ATP [cytosol] + H2O [cytosol] + Phosphatidylglycerol (dihexadec-9-enoyl, n-C16:1) [cytosol] → ADP [cytosol] + H+ [cytosol] + Phosphate [cytosol] + Phosphatidylglycerol (dihexadec-9-enoyl, n-C16:1) [periplasm]
   Genes: NZ_CP089331_1_1184

106. Phosphatidylglycerol transport via ABC system (n-C18:0, periplasm)
   ATP [cytosol] + H2O [cytosol] + Phosphatidylglycerol (dioctadecanoyl, n-C18:0) [cytosol] → ADP [cytosol] + H+ [cytosol] + Phosphate [cytosol] + Phosphatidylglycerol (dioctadecanoyl, n-C18:0) [periplasm]
   Genes: NZ_CP089331_1_1184

107. Phosphatidylglycerol transport via ABC system (n-C18:1, periplasm)
   ATP [cytosol] + H2O [cytosol] + Phosphatidylglycerol (dioctadec-11-enoyl, n-C18:1) [cytosol] → ADP [cytosol] + H+ [cytosol] + Phosphate [cytosol] + Phosphatidylglycerol (dioctadec-11-enoyl, n-C18:1) [periplasm]
   Genes: NZ_CP089331_1_1184

108. Phosphatidylglycerophosphate transport via ABC system (n-C12:0, periplasm)
   ATP [cytosol] + H2O [cytosol] + Phosphatidylglycerophosphate (didodecanoyl, n-C12:0) [cytosol] → ADP [cytosol] + H+ [cytosol] + Phosphate [cytosol] + Phosphatidylglycerophosphate (didodecanoyl, n-C12:0) [periplasm]
   Genes: NZ_CP089331_1_1184 or NZ_CP089331_1_1276

109. Phosphatidylglycerophosphate transport via ABC system (n-C14:0, periplasm)
   ATP [cytosol] + H2O [cytosol] + Phosphatidylglycerophosphate (ditetradecanoyl, n-C14:0) [cytosol] → ADP [cytosol] + H+ [cytosol] + Phosphate [cytosol] + Phosphatidylglycerophosphate (ditetradecanoyl, n-C14:0) [periplasm]
   Genes: NZ_CP089331_1_1184

110. Phosphatidylglycerophosphate transport via ABC system (n-C14:1, periplasm)
   ATP [cytosol] + H2O [cytosol] + Phosphatidylglycerophosphate (ditetradec-7-enoyl, n-C14:1) [cytosol] → ADP [cytosol] + H+ [cytosol] + Phosphate [cytosol] + Phosphatidylglycerophosphate (ditetradec-7-enoyl, n-C14:1) [periplasm]
   Genes: NZ_CP089331_1_1184

111. Phosphatidylglycerophosphate transport via ABC system (n-C16:0, periplasm)
   ATP [cytosol] + H2O [cytosol] + Phosphatidylglycerophosphate (dihexadecanoyl, n-C16:0) [cytosol] → ADP [cytosol] + H+ [cytosol] + Phosphate [cytosol] + Phosphatidylglycerophosphate (dihexadecanoyl, n-C16:0) [periplasm]
   Genes: NZ_CP089331_1_1184 or NZ_CP089331_1_1276

112. Phosphatidylglycerophosphate transport via ABC system (n-C16:1, periplasm)
   ATP [cytosol] + H2O [cytosol] + Phosphatidylglycerophosphate (dihexadec-9-enoyl, n-C16:1) [cytosol] → ADP [cytosol] + H+ [cytosol] + Phosphate [cytosol] + Phosphatidylglycerophosphate (dihexadec-9-enoyl, n-C16:1) [periplasm]
   Genes: NZ_CP089331_1_1184 or NZ_CP089331_1_1276

113. Phosphatidylglycerophosphate transport via ABC system (n-C18:0, periplasm)
   ATP [cytosol] + H2O [cytosol] + Phosphatidylglycerophosphate (dioctadecanoyl, n-C18:0) [cytosol] → ADP [cytosol] + H+ [cytosol] + Phosphate [cytosol] + Phosphatidylglycerophosphate (dioctadecanoyl, n-C18:0) [periplasm]
   Genes: NZ_CP089331_1_1184 or NZ_CP089331_1_1276

114. Phosphatidylglycerophosphate transport via ABC system (n-C18:1, periplasm)
   ATP [cytosol] + H2O [cytosol] + Phosphatidylglycerophosphate (dioctadec-11-enoyl, n-C18:1) [cytosol] → ADP [cytosol] + H+ [cytosol] + Phosphate [cytosol] + Phosphatidylglycerophosphate (dioctadec-11-enoyl, n-C18:1) [periplasm]
   Genes: NZ_CP089331_1_1184 or NZ_CP089331_1_1276

115. Protoheme transport via ABC system (periplasm), EC 3.6.3.41
   ATP [cytosol] + H2O [cytosol] + Protoheme [cytosol] → ADP [cytosol] + H+ [cytosol] + Phosphate [cytosol] + Protoheme [periplasm]
   Genes: NZ_CP089331_1_2389 or (NZ_CP089331_1_1101 and NZ_CP089331_1_2390) or (NZ_CP089331_1_2389 and NZ_CP089331_1_2390) or (NZ_CP089331_1_926 and NZ_CP089331_1_927)

116. Pantothenate sodium symporter (periplasm)
   Sodium [periplasm] + (R)-Pantothenate [periplasm] → Sodium [cytosol] + (R)-Pantothenate [cytosol]
   Genes: NZ_CP089331_1_1798

117. Inorganic diphosphatase (one proton translocation) (periplasm), EC 3.6.1.1
   H2O [cytosol] + Diphosphate [cytosol] → 2 Phosphate [cytosol] + H+ [periplasm]
   Genes: NZ_CP089331_1_1666

118. Na+/Propionate symporter (periplasm)
   Sodium [periplasm] + Propionate (n-C3:0) [periplasm] → Sodium [cytosol] + Propionate (n-C3:0) [cytosol]
   Genes: NZ_CP089331_1_2032

119. L-proline transport via ABC system (periplasm)
   ATP [cytosol] + H2O [cytosol] + L-Proline [periplasm] → ADP [cytosol] + H+ [cytosol] + Phosphate [cytosol] + L-Proline [cytosol]
   Genes: NZ_CP089331_1_1059 or NZ_CP089331_1_206 or NZ_CP089331_1_2191

120. L-proline reversible transport via proton symport (periplasm)
   H+ [periplasm] + L-Proline [periplasm] ⇌ H+ [cytosol] + L-Proline [cytosol]
   Genes: NZ_CP089331_1_140

121. Na+/Proline-L symporter (periplasm)
   Sodium [periplasm] + L-Proline [periplasm] → Sodium [cytosol] + L-Proline [cytosol]
   Genes: NZ_CP089331_1_2032

122. Putrescine transport via ABC system (periplasm), EC 3.6.3.31
   ATP [cytosol] + H2O [cytosol] + Putrescine [periplasm] → ADP [cytosol] + H+ [cytosol] + Phosphate [cytosol] + Putrescine [cytosol]
   Genes: NZ_CP089331_1_1239 or NZ_CP089331_1_1948 or NZ_CP089331_1_206 or NZ_CP089331_1_2191 or NZ_CP089331_1_397

123. Putrescine transport in via proton symport
   H+ [periplasm] + Putrescine [periplasm] → H+ [cytosol] + Putrescine [cytosol]
   Genes: NZ_CP089331_1_168

124. D-ribose transport via ABC system (periplasm), EC 3.6.3.17
   ATP [cytosol] + H2O [cytosol] + D-Ribose [periplasm] → ADP [cytosol] + H+ [cytosol] + Phosphate [cytosol] + D-Ribose [cytosol]
   Genes: NZ_CP089331_1_1273 or NZ_CP089331_1_1372 or NZ_CP089331_1_2191 or NZ_CP089331_1_2488

125. Salmochelin S4 transport via ABC system periplasm
   ATP [cytosol] + H2O [cytosol] + Salmochelin-S4 [cytosol] → ADP [cytosol] + H+ [cytosol] + Phosphate [cytosol] + Salmochelin-S4 [periplasm]
   Genes: NZ_CP089331_1_321 or NZ_CP089331_1_835

126. L-serine via sodium symport (periplasm)
   Sodium [periplasm] + L-Serine [periplasm] → Sodium [cytosol] + L-Serine [cytosol]
   Genes: NZ_CP089331_1_1834

127. Sulfite transport via ABC system (periplasm)
   ATP [cytosol] + H2O [cytosol] + Sulfite [periplasm] → ADP [cytosol] + H+ [cytosol] + Phosphate [cytosol] + Sulfite [cytosol]
   Genes: NZ_CP089331_1_1948

128. Thiamine transport via ABC system (periplasm)
   ATP [cytosol] + H2O [cytosol] + Thiamin [periplasm] → ADP [cytosol] + H+ [cytosol] + Phosphate [cytosol] + Thiamin [cytosol]
   Genes: NZ_CP089331_1_1239

129. Thymidine transport in via proton symport (periplasm)
   H+ [periplasm] + Thymidine [periplasm] ⇌ H+ [cytosol] + Thymidine [cytosol]

130. L-valine transport via ABC system (periplasm)
   ATP [cytosol] + H2O [cytosol] + L-Valine [periplasm] → ADP [cytosol] + H+ [cytosol] + Phosphate [cytosol] + L-Valine [cytosol]
   Genes: NZ_CP089331_1_1059

131. L-valine reversible transport via proton symport (periplasm)
   H+ [periplasm] + L-Valine [periplasm] ⇌ H+ [cytosol] + L-Valine [cytosol]
   Genes: NZ_CP089331_1_1381

132. Xanthine transport in via proton symport (periplasm)
   H+ [periplasm] + Xanthine [periplasm] → H+ [cytosol] + Xanthine [cytosol]
   Genes: NZ_CP089331_1_2733

133. Xanthine reversible transport (periplasm)
   Xanthine [periplasm] ⇌ Xanthine [cytosol]

134. D-xylose transport via ABC system (periplasm)
   ATP [cytosol] + H2O [cytosol] + D-Xylose [periplasm] → ADP [cytosol] + H+ [cytosol] + Phosphate [cytosol] + D-Xylose [cytosol]
   Genes: NZ_CP089331_1_1093

135. L-arabinose transport via proton symport (periplasm)
   L-Arabinose [periplasm] + H+ [periplasm] ⇌ L-Arabinose [cytosol] + H+ [cytosol]

136. L-arabinose transport via proton antiport (periplasm)
   L-Arabinose [cytosol] + H+ [periplasm] → H+ [cytosol] + L-Arabinose [periplasm]
   Genes: NZ_CP089331_1_744

137. Arsenate reversible transport via symport (periplasm)
   H+ [periplasm] + Arsenate [periplasm] ⇌ Arsenate [cytosol] + H+ [cytosol]
   Genes: NZ_CP089331_1_2465

138. Arsenate transporter via sodium antiport (periplasm)
   Arsenate [cytosol] + Sodium [periplasm] → Sodium [cytosol] + Arsenate [periplasm]

139. Calcium transport via ABC system (periplasm), EC 3.6.3.8
   ATP [cytosol] + Calcium [cytosol] + H2O [cytosol] → ADP [cytosol] + H+ [cytosol] + Phosphate [cytosol] + Calcium [periplasm]

140. Calcium transport via ABC system (periplasm), EC 3.6.3.8
   ATP [cytosol] + H2O [cytosol] + Calcium [periplasm] → ADP [cytosol] + Calcium [cytosol] + H+ [cytosol] + Phosphate [cytosol]
   Genes: NZ_CP089331_1_1110

141. Cadmium (Cd+2) transport out via proton antiport (periplasm)
   Cadmium [cytosol] + H+ [periplasm] + Potassium [periplasm] → H+ [cytosol] + Potassium [cytosol] + Cadmium [periplasm]
   Genes: NZ_CP089331_1_1637 or NZ_CP089331_1_955 or (NZ_CP089331_1_1637 and NZ_CP089331_1_955)

142. Ammonium transport out via K+ antiport (periplasm)
   Potassium [cytosol] + Ammonium [periplasm] → Ammonium [cytosol] + Potassium [periplasm]
   Genes: NZ_CP089331_1_2334

143. Cobalt transport out via proton antiporter (periplasm)
   Co2+ [cytosol] + H+ [periplasm] + Potassium [periplasm] → H+ [cytosol] + Potassium [cytosol] + Co2+ [periplasm]
   Genes: NZ_CP089331_1_1637 or NZ_CP089331_1_955 or (NZ_CP089331_1_1637 and NZ_CP089331_1_955)

144. Iron(II) transport out via antiport (periplasm)
   Fe2+ [cytosol] + H+ [periplasm] + Potassium [periplasm] → H+ [cytosol] + Potassium [cytosol] + Fe2+ [periplasm]
   Genes: NZ_CP089331_1_1637 or NZ_CP089331_1_955 or (NZ_CP089331_1_1637 and NZ_CP089331_1_955)

145. Iron (II) transport via ABC system (GTP) (periplasm)
   GTP [cytosol] + H2O [cytosol] + Fe2+ [periplasm] → Fe2+ [cytosol] + GDP [cytosol] + H+ [cytosol] + Phosphate [cytosol]
   Genes: NZ_CP089331_1_1524

146. H+/K+ gastric/non-gastric P-ATPase and ABC ATPase (periplasm), EC 3.6.3.12
   ATP [cytosol] + H2O [cytosol] + Potassium [periplasm] → ADP [cytosol] + Potassium [cytosol] + Phosphate [cytosol] + H+ [periplasm]
   Genes: NZ_CP089331_1_2585 and NZ_CP089331_1_2586

147. Nickel transport out via antiport (periplasm)
   Nickel [cytosol] + H+ [periplasm] + Potassium [periplasm] → H+ [cytosol] + Potassium [cytosol] + Nickel [periplasm]
   Genes: NZ_CP089331_1_1637 or NZ_CP089331_1_955 or (NZ_CP089331_1_1637 and NZ_CP089331_1_955)

148. Zinc transport out via antiport (periplasm)
   Zinc [cytosol] + H+ [periplasm] + Potassium [periplasm] → H+ [cytosol] + Potassium [cytosol] + Zinc [periplasm]
   Genes: NZ_CP089331_1_1637 or NZ_CP089331_1_955 or (NZ_CP089331_1_1637 and NZ_CP089331_1_955)

149. Citrate transport out via proton antiport (periplasm)
   Citrate [cytosol] + H+ [periplasm] → H+ [cytosol] + Citrate [periplasm]

150. CITt kt
   Citrate [periplasm] + H+ [periplasm] → Citrate [cytosol] + H+ [cytosol]
   Genes: NZ_CP089331_1_334

151. Chromate transport via ABC system (periplasm)
   ATP [cytosol] + H2O [cytosol] + Chromate [periplasm] → ADP [cytosol] + H+ [cytosol] + Phosphate [cytosol] + Chromate [cytosol]
   Genes: NZ_CP089331_1_1948

152. Chromate transport out via proton antiport (cytoplasm to periplasm)
   H+ [periplasm] + Chromate [cytosol] → H+ [cytosol] + Chromate [periplasm]

153. L-cysteine export via ABC system (cytoplasm to periplasm), EC 3.6.3.21
   ATP [cytosol] + L-Cysteine [cytosol] + H2O [cytosol] → ADP [cytosol] + H+ [cytosol] + Phosphate [cytosol] + L-Cysteine [periplasm]
   Genes: NZ_CP089331_1_1367 or (NZ_CP089331_1_1367 and NZ_CP089331_1_1368)

154. L-cysteine uptake via ABC system (periplasm), EC 3.6.3.21
   ATP [cytosol] + H2O [cytosol] + L-Cysteine [periplasm] → ADP [cytosol] + L-Cysteine [cytosol] + H+ [cytosol] + Phosphate [cytosol]
   Genes: NZ_CP089331_1_218 and NZ_CP089331_1_2215 and NZ_CP089331_1_2216

155. L-cysteine export via facilitated transport
   L-Cysteine [cytosol] → L-Cysteine [periplasm]
   Genes: NZ_CP089331_1_1435

156. D-arabinose transport via ABC system (periplasm)
   ATP [cytosol] + H2O [cytosol] + D Arabinose [periplasm] → ADP [cytosol] + H+ [cytosol] + Phosphate [cytosol] + D Arabinose [cytosol]

157. D-arabinose transport via proton antiport (periplasm)
   H+ [periplasm] + D Arabinose [cytosol] → H+ [cytosol] + D Arabinose [periplasm]
   Genes: NZ_CP089331_1_744

158. D-arabinose transport via proton symport (periplasm)
   H+ [periplasm] + D Arabinose [periplasm] → H+ [cytosol] + D Arabinose [cytosol]

159. Formate transport via proton symport (uptake only, periplasm)
   Formate [periplasm] + H+ [periplasm] → Formate [cytosol] + H+ [cytosol]
   Genes: NZ_CP089331_1_1577

160. Formate transport via diffusion (cytoplasm to periplasm)
   Formate [cytosol] → Formate [periplasm]
   Genes: NZ_CP089331_1_1577

161. Oxalate:Formate antiporter (periplasm)
   Formate [cytosol] + Oxalate [periplasm] ⇌ Oxalate [cytosol] + Formate [periplasm]
   Genes: NZ_CP089331_1_339

162. Glutathione export via ABC system (cytoplasm to periplasm)
   ATP [cytosol] + Reduced glutathione [cytosol] + H2O [cytosol] → ADP [cytosol] + H+ [cytosol] + Phosphate [cytosol] + Reduced glutathione [periplasm]
   Genes: NZ_CP089331_1_1367 or (NZ_CP089331_1_1367 and NZ_CP089331_1_1368)

163. Reduced glutathione via ABC system (periplasm)
   ATP [cytosol] + H2O [cytosol] + Reduced glutathione [periplasm] → ADP [cytosol] + Reduced glutathione [cytosol] + H+ [cytosol] + Phosphate [cytosol]
   Genes: (NZ_CP089331_1_1137 and NZ_CP089331_1_2042 and NZ_CP089331_1_213) or (NZ_CP089331_1_2040 and NZ_CP089331_1_2042 and NZ_CP089331_1_213) or (NZ_CP089331_1_1137 and NZ_CP089331_1_2040 and NZ_CP089331_1_2042 and NZ_CP089331_1_213) or (NZ_CP089331_1_1137 and NZ_CP089331_1_2040 and NZ_CP089331_1_2094 and NZ_CP089331_1_213)

164. Lactose transport via proton aniport (periplasm)
   Lactose [cytosol] + H+ [periplasm] → H+ [cytosol] + Lactose [periplasm]
   Genes: NZ_CP089331_1_744

165. Lactose transport via proton symport (periplasm)
   H+ [periplasm] + Lactose [periplasm] ⇌ H+ [cytosol] + Lactose [cytosol]

166. Melibiose transport in via symport (periplasm)
   H+ [periplasm] + Melibiose [periplasm] → H+ [cytosol] + Melibiose [cytosol]

167. Melibiose transport in via antiport (periplasm)
   Melibiose [cytosol] + H+ [periplasm] → H+ [cytosol] + Melibiose [periplasm]
   Genes: NZ_CP089331_1_744

168. Spermidine transport via ABC system (periplasm), EC 3.6.3.31
   ATP [cytosol] + H2O [cytosol] + Spermidine [periplasm] → ADP [cytosol] + H+ [cytosol] + Phosphate [cytosol] + Spermidine [cytosol]
   Genes: NZ_CP089331_1_1948 or NZ_CP089331_1_397

169. Spermidine transport out via proton antiport (periplasm)
   Spermidine [cytosol] + H+ [periplasm] → H+ [cytosol] + Spermidine [periplasm]
   Genes: NZ_CP089331_1_1554

170. L-threonine efflux transport via proton antiport (periplasm)
   L-Threonine [cytosol] + H+ [periplasm] → H+ [cytosol] + L-Threonine [periplasm]
   Genes: NZ_CP089331_1_2258

171. L-threonine  via sodium symport (periplasm)
   Sodium [periplasm] + L-Threonine [periplasm] → Sodium [cytosol] + L-Threonine [cytosol]
   Genes: NZ_CP089331_1_1834